draft (petemeng/metagenomics-best-practices): Pentose phosphate pathway
Organism: an organism or community that the file does not name
3 reactions and 2 genes.
The model file names no subsystems; reactions are grouped by the subsystem or pathway that their identifiers have in BiGG, VMH, KEGG or MetaCyc, so a group may be only a fragment of its pathway.

1. Transketolase, EC 2.2.1.1
   Alpha-D-Ribose 5-phosphate + D-Xylulose 5-phosphate ⇌ Glyceraldehyde 3-phosphate + Sedoheptulose 7-phosphate  (cytosol)
   Genes: SGB_008__k141_50213_1
   MetaNetX MNXR104868

2. Transaldolase, EC 2.2.1.2
   Glyceraldehyde 3-phosphate + Sedoheptulose 7-phosphate ⇌ D-Erythrose 4-phosphate + D-Fructose 6-phosphate  (cytosol)
   Genes: SGB_008__k141_32199_1
   Rhea 17053, 17054; KEGG R01827; MetaNetX MNXR104715

3. Transketolase, EC 2.2.1.1
   D-Erythrose 4-phosphate + D-Xylulose 5-phosphate ⇌ D-Fructose 6-phosphate + Glyceraldehyde 3-phosphate  (cytosol)
   Genes: SGB_008__k141_50213_1
   Rhea 27626, 27627; KEGG R01830; MetaNetX MNXR104869